One subsystem of SRR9206286.asm1 (Gibbons-Lab/2021_microbiome_course_data), a genome-scale metabolic model of an organism or community that the file does not name: 18 reactions and 12 genes.
The model file names no subsystems; reactions are grouped by the subsystem or pathway that their identifiers have in BiGG, VMH, KEGG or MetaCyc, so a group may be only a fragment of its pathway.

1. Tetrahydrodipicolinate acetyltransferase, EC 2.3.1.-, 2.3.1.89
   Acetyl-CoA + H2O + 2,3,4,5-Tetrahydrodipicolinate <-> N Acetyl L 2 amino 6 oxopimelate + CoA  (cytosol)
   Rhea 13085, 13086; KEGG R04364; MetaNetX MNXR95864

2. Acetyl L L diaminopimelate aminotransferase
   N Acetyl L 2 amino 6 oxopimelate + L-Glutamate -> N6 Acetyl LL 2 6 diaminopimelate + 2-Oxoglutarate  (cytosol)
   Genes: k141_82_11
   MetaNetX MNXR95903

3. N6 acetyl LL 2 6 diaminoheptanedioate amidohydrolase
   N6 Acetyl LL 2 6 diaminopimelate + H2O <-> LL-2,6-Diaminoheptanedioate + Acetate  (cytosol)
   MetaNetX MNXR95477

4. Histidinol phosphate transaminase, EC 2.6.1.9
   L-Glutamate + 3-(Imidazol-4-yl)-2-oxopropyl phosphate <-> 2-Oxoglutarate + L-Histidinol phosphate  (cytosol)
   Genes: k141_158_108
   Rhea 23744, 23745; KEGG R03243; MetaNetX MNXR95852

5. Dihydroxy acid dehydratase  2 3 dihydroxy 3 methylpentanoate
   (R)-2,3-Dihydroxy-3-methylpentanoate -> R 2 Oxo 3 methylpentanoate + H2O  (cytosol)
   Genes: k141_243_50
   MetaNetX MNXR97360

6. Isoleucine dehydrogenase, EC 1.4.1.20, 1.4.1.9
   H2O + L-Isoleucine + NAD+ <-> R 2 Oxo 3 methylpentanoate + H+ + NADH + Ammonium  (cytosol)
   MetaNetX MNXR100816

7. Imidazole glycerol 3 phosphate synthase, EC 2.4.2.-, 4.1.3.-
   L-Glutamine + 5-[(5-phospho-1-deoxyribulos-1-ylamino)methylideneamino]-1-(5-phosphoribosyl)imidazole-4-carboxamide -> 5-Amino-1-(5-Phospho-D-ribosyl)imidazole-4-carboxamide + D-erythro-1-(Imidazol-4-yl)glycerol 3-phosphate + L-Glutamate + H+  (cytosol)
   Genes: k141_72_133 or (k141_72_131 and k141_72_133)
   Rhea 24793, 24794; KEGG R04558; MetaNetX MNXR100811

8. Imidazoleglycerol phosphate dehydratase, EC 4.2.1.19
   D-erythro-1-(Imidazol-4-yl)glycerol 3-phosphate -> H2O + 3-(Imidazol-4-yl)-2-oxopropyl phosphate  (cytosol)
   Genes: k141_158_109
   Rhea 11040, 11041; KEGG R03457; MetaNetX MNXR100813

9. Imidazolonepropionase, EC 3.5.2.7
   4-Imidazolone-5-propanoate + H2O -> N-Formimidoyl-L-glutamate  (cytosol)
   Genes: k141_200_17
   Rhea 23660, 23661; KEGG R02288; MetaNetX MNXR100896

10. L methionine S oxide reductase  trdrd, EC 1.8.4.13, 1.8.4.14
   L Methionine S oxide + Reduced thioredoxin -> H2O + L-Methionine + Oxidized thioredoxin  (cytosol)
   Genes: k141_228_67
   KEGG R02025; MetaNetX MNXR101484

11. L methionine R oxide  H2O2
   Hydrogen peroxide + L-Methionine -> H2O + L methionine R oxide  (cytosol)
   Genes: k141_228_67
   MetaNetX MNXR101486

12. L methionine R oxide reductase  trdrd
   L methionine R oxide + Reduced thioredoxin -> H2O + L-Methionine + Oxidized thioredoxin  (cytosol)
   Genes: k141_228_67
   MetaNetX MNXR101485

13. Phosphoribosyl AMP cyclohydrolase, EC 3.5.4.19
   H2O + 1-(5-Phosphoribosyl)-AMP -> 1-(5-Phosphoribosyl)-5-[(5-phosphoribosylamino)methylideneamino]imidazole-4-carboxamide  (cytosol)
   Genes: k141_72_134
   Rhea 20049, 20050; KEGG R04037; MetaNetX MNXR103154

14. 5 deoxyribos 5 ylhomocysteinase, EC 4.4.1.21
   H2O + S-Ribosyl-L-homocysteine -> L-Homocysteine + D-Ribose  (cytosol)
   MetaNetX MNXR104027

15. Sulfinoalanine decarboxylase, EC 4.1.1.15, 4.1.1.29
   L-Cysteate + H+ -> CO2 + Taurine  (cytosol)
   Rhea 25221, 25222; KEGG R01682; MetaNetX MNXR101032

16. O succinylhomoserine lyase  methanethiol, EC 4.2.99.9
   Methanethiol + O-Succinyl-L-homoserine -> H+ + L-Methionine + Succinate  (cytosol)
   Genes: k141_147_29
   MetaNetX MNXR104383

17. Tryptophanase  L cysteine, EC 4.4.1.1, 4.4.1.28, 4.4.1.8
   L-Cysteine + H2O -> Hydrogen sulfide + Ammonium + Pyruvate  (cytosol)
   Genes: k141_193_22
   Rhea 24931, 24932; KEGG R00782; MetaNetX MNXR96994

18. 2 keto 4 methylthiobutyrate transamination
   2-keto-4-methylthiobutyrate + L-Aspartate -> L-Methionine + Oxaloacetate  (cytosol)
   Genes: k141_92_75
   MetaNetX MNXR105129

Genes: k141_82_11, k141_243_50, k141_158_108, k141_72_133, k141_72_131, k141_158_109, k141_200_17, k141_228_67, k141_72_134, k141_147_29, k141_193_22, k141_92_75

Subsystem: Amino acids and related molecules